Pathway: Fatty acid metabolism - Mannheimia haemolytica USMARC_2286
KEGG pathway mhal01212
Organism: Mannheimia haemolytica USMARC_2286 (Prokaryotes > Bacteria > other Gammaproteobacteria > Mannheimia)
Genes are placed on KEGG's reference pathway by orthology. The organism may not use every step.
Class: Pathway map

[Fatty acid biosynthesis, elongation (module M00083, complete in this genome)]
1. Acetyl-[acyl-carrier protein] + Malonyl-[acyl-carrier protein] => Acetoacetyl-[acp]. Acetyl-[acyl-carrier protein] + Malonyl-[acyl-carrier protein] <=> Acetoacetyl-[acp] + CO2 + Acyl-carrier protein (R04355, EC 2.3.1.179, 2.3.1.41). Catalysed by 3-oxoacyl-[acyl-carrier-protein] synthase I: N220_10750, N220_13180; 3-oxoacyl-[acyl-carrier-protein] synthase II: N220_13160.
2. Acetoacetyl-[acp] => (3R)-3-Hydroxybutanoyl-[acyl-carrier protein]. (3R)-3-Hydroxybutanoyl-[acyl-carrier protein] + NADP+ <=> Acetoacetyl-[acp] + NADPH + H+ (R04533, EC 1.1.1.100). Catalysed by 3-oxoacyl-[acyl-carrier protein] reductase: fabG (N220_12415), fabG (N220_13165).
3. (3R)-3-Hydroxybutanoyl-[acyl-carrier protein] => But-2-enoyl-[acyl-carrier protein]. (3R)-3-Hydroxybutanoyl-[acyl-carrier protein] <=> But-2-enoyl-[acyl-carrier protein] + H2O (R04428, EC 4.2.1.59). Catalysed by 3-hydroxyacyl-[acyl-carrier protein] dehydratase / trans-2-decenoyl-[acyl-carrier protein] isomerase: N220_13235; 3-hydroxyacyl-[acyl-carrier-protein] dehydratase: N220_05240.
4. But-2-enoyl-[acyl-carrier protein] => Butyryl-[acp]. Butyryl-[acp] + NAD+ <=> But-2-enoyl-[acyl-carrier protein] + NADH + H+ (R04429, EC 1.3.1.9). Catalysed by enoyl-[acyl-carrier protein] reductase I: N220_06160. Alternatively: Butyryl-[acp] + NADP+ <=> But-2-enoyl-[acyl-carrier protein] + NADPH + H+ (R04430, EC 1.3.1.10). Catalysed by enoyl-[acyl-carrier protein] reductase I: N220_06160.
5. Butyryl-[acp] + Malonyl-[acyl-carrier protein] => 3-Oxohexanoyl-[acp]. Butyryl-[acp] + Malonyl-[acyl-carrier protein] <=> 3-Oxohexanoyl-[acp] + CO2 + Acyl-carrier protein (R04952, EC 2.3.1.179, 2.3.1.41). Catalysed by 3-oxoacyl-[acyl-carrier-protein] synthase I: N220_10750, N220_13180; 3-oxoacyl-[acyl-carrier-protein] synthase II: N220_13160.
6. 3-Oxohexanoyl-[acp] => (3R)-3-Hydroxyhexanoyl-[acyl-carrier protein]. (3R)-3-Hydroxyhexanoyl-[acyl-carrier protein] + NADP+ <=> 3-Oxohexanoyl-[acp] + NADPH + H+ (R04953, EC 1.1.1.100). Catalysed by 3-oxoacyl-[acyl-carrier protein] reductase: fabG.
7. (3R)-3-Hydroxyhexanoyl-[acyl-carrier protein] => trans-Hex-2-enoyl-[acp]. (3R)-3-Hydroxyhexanoyl-[acyl-carrier protein] <=> trans-Hex-2-enoyl-[acp] + H2O (R04954, EC 4.2.1.59). Catalysed by 3-hydroxyacyl-[acyl-carrier protein] dehydratase / trans-2-decenoyl-[acyl-carrier protein] isomerase: N220_13235; 3-hydroxyacyl-[acyl-carrier-protein] dehydratase: N220_05240.
8. trans-Hex-2-enoyl-[acp] => Hexanoyl-[acp]. Hexanoyl-[acp] + NAD+ <=> trans-Hex-2-enoyl-[acp] + NADH + H+ (R04955, EC 1.3.1.9). Catalysed by enoyl-[acyl-carrier protein] reductase I: N220_06160. Alternatively: Hexanoyl-[acp] + NADP+ <=> trans-Hex-2-enoyl-[acp] + NADPH + H+ (R04956, EC 1.3.1.10). Catalysed by enoyl-[acyl-carrier protein] reductase I: N220_06160.
9. Hexanoyl-[acp] + Malonyl-[acyl-carrier protein] => 3-Oxooctanoyl-[acp]. Hexanoyl-[acp] + Malonyl-[acyl-carrier protein] <=> 3-Oxooctanoyl-[acp] + CO2 + Acyl-carrier protein (R04957, EC 2.3.1.179, 2.3.1.41). Catalysed by 3-oxoacyl-[acyl-carrier-protein] synthase I: N220_10750, N220_13180; 3-oxoacyl-[acyl-carrier-protein] synthase II: N220_13160.
10. 3-Oxooctanoyl-[acp] => (3R)-3-Hydroxyoctanoyl-[acyl-carrier protein]. (3R)-3-Hydroxyoctanoyl-[acyl-carrier protein] + NADP+ <=> 3-Oxooctanoyl-[acp] + NADPH + H+ (R04536, EC 1.1.1.100). Catalysed by 3-oxoacyl-[acyl-carrier protein] reductase: fabG.
11. (3R)-3-Hydroxyoctanoyl-[acyl-carrier protein] => trans-Oct-2-enoyl-[acp]. (3R)-3-Hydroxyoctanoyl-[acyl-carrier protein] <=> trans-Oct-2-enoyl-[acp] + H2O (R04537, EC 4.2.1.59). Catalysed by 3-hydroxyacyl-[acyl-carrier protein] dehydratase / trans-2-decenoyl-[acyl-carrier protein] isomerase: N220_13235; 3-hydroxyacyl-[acyl-carrier-protein] dehydratase: N220_05240.
12. trans-Oct-2-enoyl-[acp] => Octanoyl-[acp]. Octanoyl-[acp] + NAD+ <=> trans-Oct-2-enoyl-[acp] + NADH + H+ (R04958, EC 1.3.1.9). Catalysed by enoyl-[acyl-carrier protein] reductase I: N220_06160. Alternatively: Octanoyl-[acp] + NADP+ <=> trans-Oct-2-enoyl-[acp] + NADPH + H+ (R04959, EC 1.3.1.10). Catalysed by enoyl-[acyl-carrier protein] reductase I: N220_06160.
13. Octanoyl-[acp] + Malonyl-[acyl-carrier protein] => 3-Oxodecanoyl-[acp]. Octanoyl-[acp] + Malonyl-[acyl-carrier protein] <=> 3-Oxodecanoyl-[acp] + CO2 + Acyl-carrier protein (R04960, EC 2.3.1.179, 2.3.1.41). Catalysed by 3-oxoacyl-[acyl-carrier-protein] synthase I: N220_10750, N220_13180; 3-oxoacyl-[acyl-carrier-protein] synthase II: N220_13160.
14. 3-Oxodecanoyl-[acp] => (3R)-3-Hydroxydecanoyl-[acyl-carrier protein]. (3R)-3-Hydroxydecanoyl-[acyl-carrier protein] + NADP+ <=> 3-Oxodecanoyl-[acp] + NADPH (R04534, EC 1.1.1.100). Catalysed by 3-oxoacyl-[acyl-carrier protein] reductase: fabG.
15. (3R)-3-Hydroxydecanoyl-[acyl-carrier protein] => trans-Dec-2-enoyl-[acp]. (3R)-3-Hydroxydecanoyl-[acyl-carrier protein] <=> trans-Dec-2-enoyl-[acp] + H2O (R04535, EC 4.2.1.59). Catalysed by 3-hydroxyacyl-[acyl-carrier protein] dehydratase / trans-2-decenoyl-[acyl-carrier protein] isomerase: N220_13235; 3-hydroxyacyl-[acyl-carrier-protein] dehydratase: N220_05240.
16. trans-Dec-2-enoyl-[acp] => Decanoyl-[acp]. Decanoyl-[acp] + NAD+ <=> trans-Dec-2-enoyl-[acp] + NADH + H+ (R04961, EC 1.3.1.9). Catalysed by enoyl-[acyl-carrier protein] reductase I: N220_06160. Alternatively: Decanoyl-[acp] + NADP+ <=> trans-Dec-2-enoyl-[acp] + NADPH + H+ (R04962, EC 1.3.1.10). Catalysed by enoyl-[acyl-carrier protein] reductase I: N220_06160.
17. Decanoyl-[acp] + Malonyl-[acyl-carrier protein] => 3-Oxododecanoyl-[acp]. Decanoyl-[acp] + Malonyl-[acyl-carrier protein] <=> 3-Oxododecanoyl-[acp] + CO2 + Acyl-carrier protein (R04963, EC 2.3.1.179, 2.3.1.41). Catalysed by 3-oxoacyl-[acyl-carrier-protein] synthase I: N220_10750, N220_13180; 3-oxoacyl-[acyl-carrier-protein] synthase II: N220_13160.
18. 3-Oxododecanoyl-[acp] => (3R)-3-Hydroxydodecanoyl-[acyl-carrier protein]. (3R)-3-Hydroxydodecanoyl-[acyl-carrier protein] + NADP+ <=> 3-Oxododecanoyl-[acp] + NADPH + H+ (R04964, EC 1.1.1.100). Catalysed by 3-oxoacyl-[acyl-carrier protein] reductase: fabG.
19. (3R)-3-Hydroxydodecanoyl-[acyl-carrier protein] => trans-Dodec-2-enoyl-[acp]. (3R)-3-Hydroxydodecanoyl-[acyl-carrier protein] <=> trans-Dodec-2-enoyl-[acp] + H2O (R04965, EC 4.2.1.59). Catalysed by 3-hydroxyacyl-[acyl-carrier protein] dehydratase / trans-2-decenoyl-[acyl-carrier protein] isomerase: N220_13235; 3-hydroxyacyl-[acyl-carrier-protein] dehydratase: N220_05240.
20. trans-Dodec-2-enoyl-[acp] => Dodecanoyl-[acyl-carrier protein]. Dodecanoyl-[acyl-carrier protein] + NAD+ <=> trans-Dodec-2-enoyl-[acp] + NADH + H+ (R04724, EC 1.3.1.9). Catalysed by enoyl-[acyl-carrier protein] reductase I: N220_06160. Alternatively: Dodecanoyl-[acyl-carrier protein] + NADP+ <=> trans-Dodec-2-enoyl-[acp] + NADPH + H+ (R04725, EC 1.3.1.10). Catalysed by enoyl-[acyl-carrier protein] reductase I: N220_06160.
21. Dodecanoyl-[acyl-carrier protein] + Malonyl-[acyl-carrier protein] => 3-Oxotetradecanoyl-[acp]. Dodecanoyl-[acyl-carrier protein] + Malonyl-[acyl-carrier protein] <=> 3-Oxotetradecanoyl-[acp] + CO2 + Acyl-carrier protein (R04726, EC 2.3.1.179, 2.3.1.41). Catalysed by 3-oxoacyl-[acyl-carrier-protein] synthase I: N220_10750, N220_13180; 3-oxoacyl-[acyl-carrier-protein] synthase II: N220_13160.
22. 3-Oxotetradecanoyl-[acp] => (3R)-3-Hydroxytetradecanoyl-[acyl-carrier protein]. (3R)-3-Hydroxytetradecanoyl-[acyl-carrier protein] + NADP+ <=> 3-Oxotetradecanoyl-[acp] + NADPH + H+ (R04566, EC 1.1.1.100). Catalysed by 3-oxoacyl-[acyl-carrier protein] reductase: fabG.
23. (3R)-3-Hydroxytetradecanoyl-[acyl-carrier protein] => trans-Tetradec-2-enoyl-[acp]. (3R)-3-Hydroxytetradecanoyl-[acyl-carrier protein] <=> trans-Tetradec-2-enoyl-[acp] + H2O (R04568, EC 4.2.1.59). Catalysed by 3-hydroxyacyl-[acyl-carrier protein] dehydratase / trans-2-decenoyl-[acyl-carrier protein] isomerase: N220_13235; 3-hydroxyacyl-[acyl-carrier-protein] dehydratase: N220_05240.
24. trans-Tetradec-2-enoyl-[acp] => Tetradecanoyl-[acp]. Tetradecanoyl-[acp] + NAD+ <=> trans-Tetradec-2-enoyl-[acp] + NADH + H+ (R04966, EC 1.3.1.9). Catalysed by enoyl-[acyl-carrier protein] reductase I: N220_06160. Alternatively: Tetradecanoyl-[acp] + NADP+ <=> trans-Tetradec-2-enoyl-[acp] + NADPH + H+ (R04967, EC 1.3.1.10). Catalysed by enoyl-[acyl-carrier protein] reductase I: N220_06160.
25. Tetradecanoyl-[acp] + Malonyl-[acyl-carrier protein] => 3-Oxohexadecanoyl-[acp]. Tetradecanoyl-[acp] + Malonyl-[acyl-carrier protein] <=> 3-Oxohexadecanoyl-[acp] + CO2 + Acyl-carrier protein (R04968, EC 2.3.1.179, 2.3.1.41). Catalysed by 3-oxoacyl-[acyl-carrier-protein] synthase I: N220_10750, N220_13180; 3-oxoacyl-[acyl-carrier-protein] synthase II: N220_13160.
26. 3-Oxohexadecanoyl-[acp] => (3R)-3-Hydroxypalmitoyl-[acyl-carrier protein]. (3R)-3-Hydroxypalmitoyl-[acyl-carrier protein] + NADP+ <=> 3-Oxohexadecanoyl-[acp] + NADPH + H+ (R04543, EC 1.1.1.100). Catalysed by 3-oxoacyl-[acyl-carrier protein] reductase: fabG.
27. (3R)-3-Hydroxypalmitoyl-[acyl-carrier protein] => trans-Hexadec-2-enoyl-[acp]. (3R)-3-Hydroxypalmitoyl-[acyl-carrier protein] <=> trans-Hexadec-2-enoyl-[acp] + H2O (R04544, EC 4.2.1.59). Catalysed by 3-hydroxyacyl-[acyl-carrier protein] dehydratase / trans-2-decenoyl-[acyl-carrier protein] isomerase: N220_13235; 3-hydroxyacyl-[acyl-carrier-protein] dehydratase: N220_05240.
28. trans-Hexadec-2-enoyl-[acp] => Hexadecanoyl-[acp]. Hexadecanoyl-[acp] + NAD+ <=> trans-Hexadec-2-enoyl-[acp] + NADH + H+ (R04969, EC 1.3.1.9). Catalysed by enoyl-[acyl-carrier protein] reductase I: N220_06160. Alternatively: Hexadecanoyl-[acp] + NADP+ <=> trans-Hexadec-2-enoyl-[acp] + NADPH + H+ (R04970, EC 1.3.1.10). Catalysed by enoyl-[acyl-carrier protein] reductase I: N220_06160.

[Fatty acid biosynthesis, initiation (module M00082, complete in this genome)]
1. Acetyl-CoA => Malonyl-CoA. ATP + Acetyl-CoA + HCO3- <=> ADP + Orthophosphate + Malonyl-CoA (R00742, EC 6.4.1.2). Catalysed by acetyl-CoA carboxylase, biotin carboxylase subunit: N220_01270; acetyl-CoA carboxylase carboxyl transferase subunit alpha: N220_13290; acetyl-CoA carboxylase carboxyl transferase subunit beta: N220_06655; acetyl-CoA carboxylase biotin carboxyl carrier protein: N220_01275.
2. Malonyl-CoA => Malonyl-[acyl-carrier protein]. Malonyl-CoA + Acyl-carrier protein <=> CoA + Malonyl-[acyl-carrier protein] (R01626, EC 2.3.1.39). Catalysed by [acyl-carrier-protein] S-malonyltransferase: N220_12405.
3. From the substrate of step 1: Acetyl-CoA => Acetyl-[acyl-carrier protein]. Reaction R01624. No gene is listed for this step.
4. Acetyl-[acyl-carrier protein] + Malonyl-[acyl-carrier protein] => Acetoacetyl-[acp]. Reaction R04355 (N220_10750, N220_13180, N220_13160), as in step 1 of module M00083.
  Alternative to steps 3-4: Acetyl-CoA + Malonyl-[acyl-carrier protein] => Acetoacetyl-[acp]. Acetyl-CoA + Malonyl-[acyl-carrier protein] <=> Acetoacetyl-[acp] + CoA + CO2 (R10707, EC 2.3.1.180). Catalysed by 3-oxoacyl-[acyl-carrier-protein] synthase III: N220_12265, N220_13140.

[Further reactions]
  Hexadecanoic acid => Palmitoyl-CoA. ATP + Hexadecanoic acid + CoA <=> AMP + Palmitoyl-CoA + Diphosphate (R01280, EC 6.2.1.3). Catalysed by long-chain-fatty-acid---CoA ligase: N220_04440, N220_10530.
  Hexadecanoyl-[acp] => 3-Oxostearoyl-[acp]. Hexadecanoyl-[acp] + Malonyl-[acyl-carrier protein] <=> 3-Oxostearoyl-[acp] + Acyl-carrier protein + CO2 (R07762, EC 2.3.1.179, 2.3.1.41). Catalysed by 3-oxoacyl-[acyl-carrier-protein] synthase I: N220_10750, N220_13180; 3-oxoacyl-[acyl-carrier-protein] synthase II: N220_13160.
  3-Oxostearoyl-[acp] => (3R)-3-Hydroxyoctadecanoyl-[acyl-carrier protein]. 3-Oxostearoyl-[acp] + NADPH + H+ <=> (3R)-3-Hydroxyoctadecanoyl-[acyl-carrier protein] + NADP+ (R07763, EC 1.1.1.100). Catalysed by 3-oxoacyl-[acyl-carrier protein] reductase: fabG.
  (3R)-3-Hydroxyoctadecanoyl-[acyl-carrier protein] => (2E)-Octadecenoyl-[acp]. (3R)-3-Hydroxyoctadecanoyl-[acyl-carrier protein] <=> (2E)-Octadecenoyl-[acp] + H2O (R07764, EC 2.3.1.-, 4.2.1.-). Catalysed by 3-hydroxyacyl-[acyl-carrier-protein] dehydratase: N220_05240.
  (2E)-Octadecenoyl-[acp] => Octadecanoyl-[acyl-carrier protein]. (2E)-Octadecenoyl-[acp] + NADH + H+ <=> Octadecanoyl-[acyl-carrier protein] + NAD+ (R07765, EC 1.3.1.9). Catalysed by enoyl-[acyl-carrier protein] reductase I: N220_06160.

[Modules complete in this genome]
  beta-Oxidation, acyl-CoA synthesis (M00086)
  Fatty acid biosynthesis, initiation (M00082)
  Fatty acid biosynthesis, elongation (M00083)
